Primary amine metabolism in Salmonella enterica subsp enterica serovar Newport str CVM 21559
Subsystem of AGORA2 Salmonella enterica subsp enterica serovar Newport str CVM 21559, a genome-scale metabolic model of Salmonella enterica subsp enterica serovar Newport str CVM 21559, version 2.01. It holds 3 reactions and 3 genes.

1. Octopamine hydro-lyase (deaminating) (OPMNHL)
   p-Hydroxyphenylethanolamine <=> (4-hydroxyphenyl)acetaldehyde + Ammonium  (cytosol)
   Genes: SEEN559_RS40160 or WP_001530644.1

2. NADH:trimethylamine-N-oxide oxidoreductase, irreversible (FTMAORi)
   FAD + H2O + trimethylamine => FADH2 + H+ + Trimethylamine N-oxide  (cytosol)
   Genes: SEEN559_RS25480

3. NADH:trimethylamine-N-oxide oxidorductase, irreversible (NTMAORi)
   2 H+ + NADH + Trimethylamine N-oxide => H2O + NAD+ + trimethylamine  (cytosol)
   Genes: SEEN559_RS25480